Ubiquinone and other terpenoid-quinone biosynthesis in an organism that the file does not name
Subsystem of Bacteroides_vulgatus (ChildrenGutMicrobialGEMs), a genome-scale metabolic model of an organism that the file does not name. It holds 13 reactions.

1. Chorismate hydroxymutase (rxn01258), EC 5.4.4.2
   Chorismate <-> Isochorismate  (cytosol)

2. 2-succinyl-5-enolpyruvyl-6-hydroxy-3-cyclohexene-1-carboxylate (rxn11702), EC 2.2.1.9
   H+ + Isochorismate + 2-Oxoglutarate -> CO2 + 2-Succinyl-5-enolpyruvyl-6-hydroxy-3-cyclohexene-1-carboxylate  (cytosol)

3. 2-succinyl-6-hydroxy-2,4-cyclohexadiene-1-carboxylate synthase (rxn11703), EC 4.2.99.20
   2-Succinyl-5-enolpyruvyl-6-hydroxy-3-cyclohexene-1-carboxylate -> Pyruvate + SHCHC  (cytosol)
   Genes: unknown gene

4. O-succinylbenzoate-CoA synthase (rxn02832), EC 4.2.1.-
   SHCHC -> H2O + Succinylbenzoate  (cytosol)

5. O-Succinylbenzoate:CoA ligase (AMP-forming) (rxn02831), EC 6.2.1.26
   H+ + ATP + CoA + Succinylbenzoate -> PPi + AMP + Succinylbenzoyl-CoA  (cytosol)

6. rxn05024, EC 4.1.3.36
   H+ + Succinylbenzoyl-CoA -> H2O + 1,4-Dihydroxy-2-naphthoyl-CoA  (cytosol)

7. L-Tyrosine:2-oxoglutarate aminotransferase (rxn00527), EC 2.6.1.1
   2-Oxoglutarate + L-Tyrosine <-> L-Glutamate + p-hydroxyphenylpyruvate  (cytosol)

8. rxn03397, EC 2.1.1.-
   S-Adenosyl-L-methionine + 2-Octaprenyl-6-methoxy-1,4-benzoquinone -> H+ + S-Adenosyl-homocysteine + 2-Octaprenyl-3-methyl-6-methoxy-1,4-benzoquinone  (cytosol)
   Genes: unknown gene

9. 2-Octaprenyl-3-methyl-6-methoxy-1,4-benzoquinone ,NADPH2:oxygen (rxn04139), EC 1.14.13.-
   NADPH + O2 + 2-Octaprenyl-3-methyl-6-methoxy-1,4-benzoquinone -> H2O + NADP + 2-Octaprenyl-3-methyl-5-hydroxy-6-methoxy-1,4-benzoquinone  (cytosol)
   Genes: unknown gene

10. 3-demethylubiquinone-9 3-o-methyltransferase (rxn11946), EC 2.1.1.64
   S-Adenosyl-L-methionine + 2-Octaprenyl-3-methyl-5-hydroxy-6-methoxy-1,4-benzoquinone -> Ubiquinone-8 + S-Adenosyl-homocysteine  (cytosol)
   Genes: unknown gene

11. 2-octaprenyl-6-hydroxyphenol methylase (rxn03395), EC 2.1.1.222
   S-Adenosyl-L-methionine + 2-Octaprenyl-6-hydroxyphenol -> H+ + S-Adenosyl-homocysteine + 2-Octaprenyl-6-methoxyphenol  (cytosol)
   Genes: unknown gene

12. Hydroxybenzoate octaprenyltransferase (rxn03893), EC 2.5.1.-
   Farnesylfarnesylgeraniol + 4-Hydroxybenzoate -> PPi + 3-Octaprenyl-4-hydroxybenzoate  (cytosol)
   Genes: unknown gene

13. Octaprenyl-hydroxybenzoate decarboxylase (rxn03393), EC 4.1.1.-
   H+ + 3-Octaprenyl-4-hydroxybenzoate -> CO2 + 2-Octaprenylphenol  (cytosol)
   Genes: unknown gene